AGORA2 Haemophilus influenzae PittHH: genome-scale metabolic model of Haemophilus influenzae PittHH (version 2.01)
AGORA2 reconstructs the metabolism of human-associated microbes: drafts from KBase/ModelSEED refined with the DEMETER pipeline (Heinken et al. 2023, PMID 36658342).

The model has 1374 reactions, 1216 metabolites and 531 genes. Metabolites by compartment: cytoplasm 936, extracellular 140, periplasm 140.
Reactions are grouped by the subsystem they have in other AGORA2 strains.

Subsystems (reactions, genes):
- Transport, periplasmatic: 277, 0
- Glycerophospholipid metabolism: 175, 16
- Exchange/demand reaction: 156, 96
- Fatty acid synthesis: 109, 6
- Nucleotide interconversion: 60, 24
- Cell wall biosynthesis: 41, 14
- Lipopolysaccharide biosynthesis: 30, 12
- Valine, leucine, and isoleucine metabolism: 23, 16
- Glycolysis/gluconeogenesis: 22, 19
- Respiration: 22, 5
- Ubiquinone and other terpenoid-quinone biosynthesis: 20, 10
- Pyrimidine synthesis: 20, 14
- Folate metabolism: 19, 16
- Peptide metabolism: 18, 6
- Pentose phosphate pathway: 18, 15
- Citric acid cycle: 16, 17
- Arginine and proline metabolism: 16, 17
- Methionine and cysteine metabolism: 16, 17
- Biotin metabolism: 15, 9
- Pyruvate metabolism: 15, 16
- Terpenoid backbone biosynthesis: 14, 8
- Vitamin B2 metabolism: 13, 12
- Glycine, serine, alanine, and threonine metabolism: 13, 14
- Pyrimidine catabolism: 12, 7
- Vitamin B6 metabolism: 11, 10
- CoA synthesis: 11, 6
- Purine synthesis: 11, 12
- Histidine metabolism: 11, 9
- Phenylalanine metabolism: 11, 14
- Lysine metabolism: 10, 9
- Tryptophan metabolism: 10, 13
- Aminosugar metabolism: 10, 8
- Thiamine metabolism: 10, 7
- NAD metabolism: 10, 4
- Vitamin B12 metabolism: 9, 0
- Purine catabolism: 8, 7
- Urea cycle: 8, 1
- Alanine and aspartate metabolism: 8, 9
- Fructose and mannose metabolism: 8, 7
- Pentose and glucuronate interconversions: 7, 6
- Starch and sucrose metabolism: 7, 4
- Drug metabolism: 7, 3
- Sulfur metabolism: 5, 2
- Glutathione metabolism: 5, 7
- Heme synthesis: 5, 1
- Propanoate metabolism: 4, 6
- Nucleotide salvage pathway: 4, 5
- Glutamate metabolism: 4, 4
- Cholesterol metabolism: 4, 3
- Galactose metabolism: 4, 4
- Tyrosine metabolism: 4, 6
- Fatty acid oxidation: 3, 3
- Glyoxylate and dicarboxylate metabolism: 3, 6
- Inositol phosphate metabolism: 3, 1
- ROS detoxification: 3, 3
- Butanoate metabolism: 2, 2
- Nucleotide sugar metabolism: 2, 1
- tRNA Charging: 2, 1
- Others: 2, 2
- Beta-alanine metabolism: 1, 0
- Tetrahydrobiopterin metabolism: 1, 1
- Miscellaneous: 1, 1
- Oxidative phosphorylation: 1, 1
- Selenoamino acid metabolism: 1, 1
- Naphthalene degradation: 1, 2
- Unassigned: 1, 1
- Reactions with no subsystem: 1, 0